Central Metabolism in an organism or community that the file does not name
Subsystem of GCF_900116735.1 (pascalaldo/bigg_models_data), a genome-scale metabolic model of an organism or community that the file does not name. It holds 4 reactions and 4 genes.
The model file names no subsystems; reactions are grouped by the subsystem or pathway that their identifiers have in BiGG, VMH, KEGG or MetaCyc, so a group may be only a fragment of its pathway.

reaction | equation | compartment | EC | gene rule | PMID
13PPDH: 1,3-propanediol dehydrogenase | 3-Hydroxypropanal + H+ + NADH ⇌ 1,3-Propanediol + NAD+ | cytosol | 1.1.1.202 | CLOINNGCF_900116735_07645 | -
FRD2rpp: Fumarate reductase / succinate dehydrogenase (irreversible) (periplasmic, membrane potential dissipating) | 2 H+ [periplasm] + Menaquinone 8 [cytosol] + Succinate [cytosol] → Fumarate [cytosol] + 2 H+ [cytosol] + Menaquinol 8 [cytosol] | several | - | CLOINNGCF_900116735_21680 | -
INS2D: Inositol 2-dehydrogenase | Myo-Inositol + NAD+ → 2-Inosose + H+ + NADH | cytosol | 1.1.1.18 | CLOINNGCF_900116735_17780 | -
PPDK: Pyruvate,phosphate dikinase. | ATP + Phosphate + Pyruvate → AMP + H+ + Phosphoenolpyruvate + Diphosphate | cytosol | 2.7.9.1 | CLOINNGCF_900116735_03880 | -

Genes: CLOINNGCF_900116735_07645, CLOINNGCF_900116735_21680, CLOINNGCF_900116735_17780, CLOINNGCF_900116735_03880